Pyruvate metabolism in Streptococcus parauberis KCTC 11537
Subsystem of AGORA 1.03 Streptococcus parauberis KCTC 11537, a genome-scale metabolic model of Streptococcus parauberis KCTC 11537. It holds 18 reactions and 26 genes.

1. acetate kinase, EC 2.7.2.1, 2.7.2.15
   acetate + ATP <-> Acetyl phosphate + ADP  (cytosol)
   Genes: g.3766.peg.1675

2. phosphotransacetylase, EC 2.3.1.8
   Acetyl-CoA + phosphate <-> Acetyl phosphate + CoA  (cytosol)
   Genes: g.3766.peg.2333

3. alcohol dehydrogenase (glycerol), EC 1.1.1.21, 1.1.1.72
   D-Glyceraldehyde + H+ + NADH <-> Glycerol + NAD+  (cytosol)
   Genes: g.3766.peg.225 or g.3766.peg.1032 or g.3766.peg.1010 or g.3766.peg.1022 or g.3766.peg.1238

4. S lactate acetaldehyde lyase formate forming, irreversible
   (S)-lactate -> acetaldehyde + Formate  (cytosol)
   Genes: g.3766.peg.2025

5. acetaldehyde dehydrogenase (acetylating), EC 1.2.1.10
   acetaldehyde + CoA + NAD+ <-> Acetyl-CoA + H+ + NADH  (cytosol)
   Genes: g.3766.peg.1238 or g.3766.peg.1022 or g.3766.peg.1010

6. Acetyl-CoA:carbon-dioxide ligase (ADP-forming)
   Acetyl-CoA + Carboxybiotin-carboxyl-carrier protein -> Holocarboxylase (biotin covalent bound to Lys residue of apoC) + Malonyl-CoA  (cytosol)
   Genes: g.3766.peg.1049 and g.3766.peg.1589

7. L-Lactate dehydrogenase, irreversible
   2 Ferricytochrome c + (S)-lactate -> 2 Ferrocytochrome C + 2 H+ + pyruvate  (cytosol)
   Genes: g.3766.peg.2248

8. D-Lactate Dehydrogenase, EC 1.1.1.28
   (R)-lactate + NAD+ <-> H+ + NADH + pyruvate  (cytosol)
   Genes: g.3766.peg.2127 or g.3766.peg.2127

9. pyruvate formate lyase, EC 2.3.1.54
   CoA + pyruvate -> Acetyl-CoA + Formate  (cytosol)
   Genes: (g.3766.peg.886 or g.3766.peg.1168 or g.3766.peg.367) or (g.3766.peg.714 or g.3766.peg.1943)

10. L-Lactate dehydrogenase (ubiquinone), EC 1.1.2.3
   (S)-lactate + Ubiquinone-8 -> pyruvate + Ubiquinol-8  (cytosol)
   Genes: g.3766.peg.2248

11. L-Lactate dehydrogenase (menaquinone), EC 1.1.2.3
   (S)-lactate + Menaquinone 8 -> Menaquinol 8 + pyruvate  (cytosol)
   Genes: g.3766.peg.2248

12. phosphoenolpyruvate carboxylase, reversible
   H+ + Oxaloacetate + phosphate <-> CO2 + H2O + Phosphoenolpyruvate  (cytosol)
   Genes: g.3766.peg.1347 or g.3766.peg.1813 or g.3766.peg.1890

13. Dihydroxyacetone phosphotransferase, EC 2.7.1.121
   glycerone + Phosphoenolpyruvate -> Dihydroxyacetone phosphate + pyruvate  (cytosol)
   Genes: g.3766.peg.1947 or g.3766.peg.1947 or g.3766.peg.1203 or g.3766.peg.1495

14. Pyrophosphate:acetate phosphotransferase
   acetate + Diphosphate -> Acetyl phosphate + phosphate  (cytosol)
   Genes: g.3766.peg.426

15. D-Lactate dehydrogenase irreversible
   2 Ferricytochrome c + (R)-lactate -> 2 Ferrocytochrome C + 2 H+ + pyruvate  (cytosol)
   Genes: g.3766.peg.2127

16. Hydroxyacylglutathione Hydrolase, EC 3.1.2.6
   H2O + (R)-S-lactoylglutathionate(1-) -> Reduced glutathione + H+ + (R)-lactate  (cytosol)
   Genes: g.3766.peg.1662

17. Lactoylglutathione Lyase, EC 4.4.1.5
   Reduced glutathione + methylglyoxal -> (R)-S-lactoylglutathionate(1-)  (cytosol)
   Genes: g.3766.peg.1334

18. D-lactate dehydrogenase
   (R)-lactate + Ubiquinone-8 -> pyruvate + Ubiquinol-8  (cytosol)
   Genes: g.3766.peg.2127

Genes: g.3766.peg.1238, g.3766.peg.1022, g.3766.peg.1010, g.3766.peg.1049, g.3766.peg.1589, g.3766.peg.1675, g.3766.peg.225, g.3766.peg.1032, g.3766.peg.1947, g.3766.peg.1203, g.3766.peg.1495, g.3766.peg.2127, g.3766.peg.1662, g.3766.peg.2025, g.3766.peg.1334, g.3766.peg.2248, g.3766.peg.886, g.3766.peg.1168, g.3766.peg.367, g.3766.peg.714, g.3766.peg.1943, g.3766.peg.1347, g.3766.peg.1813, g.3766.peg.1890, g.3766.peg.426, g.3766.peg.2333